A KEGG organism pathway
Organism: Oncorhynchus nerka (sockeye salmon) (Eukaryotes > Animals > Fishes > other Teleostei) (part 9 of 14)
Projected from a reference pathway through KEGG orthologs, so not all of it need apply to this organism.

Further reactions:
  1-(5'-Phosphoribosyl)-5-amino-4-imidazolecarboxamide <=> 5-Amino-4-imidazolecarboxyamide. 1-(5'-Phosphoribosyl)-5-amino-4-imidazolecarboxamide + Diphosphate <=> 5-Amino-4-imidazolecarboxyamide + 5-Phospho-alpha-D-ribose 1-diphosphate (R04378, EC 2.4.2.7). Catalysed by adenine phosphoribosyltransferase: 115113572.
  Hypoxanthine <=> Deoxyinosine. Deoxyinosine + Orthophosphate <=> Hypoxanthine + 2-Deoxy-D-ribose 1-phosphate (R02748, EC 2.4.2.1). Catalysed by purine-nucleoside phosphorylase: pnp6, 115112334, 115114549, 115114758, 115133390, 115134759, 115137942, pnp4b, pnp4a.
  IMP <=> Hypoxanthine. IMP + Diphosphate <=> Hypoxanthine + 5-Phospho-alpha-D-ribose 1-diphosphate (R01132, EC 2.4.2.8). Catalysed by hypoxanthine phosphoribosyltransferase: 115109491, hprt1, hprt1l.
  IMP <=> GMP. IMP + Ammonia + NADP+ <=> GMP + NADPH + H+ (R01134, EC 1.7.1.7). Catalysed by GMP reductase: gmpr (115128640), 115133758, gmpr2 (115137966).
  3-Methyl-2-oxobutanoic acid <=> [Dihydrolipoyllysine-residue (2-methylpropanoyl)transferase] S-(2-methylpropanoyl)dihydrolipoyllysine. 3-Methyl-2-oxobutanoic acid + Enzyme N6-(lipoyl)lysine <=> [Dihydrolipoyllysine-residue (2-methylpropanoyl)transferase] S-(2-methylpropanoyl)dihydrolipoyllysine + CO2 (R01701, EC 1.2.4.4). Catalysed by 2-oxoisovalerate dehydrogenase E1 component subunit beta: 115106398, 115141388.
  2-Oxobutanoate <=> 2-(alpha-Hydroxypropyl)thiamine diphosphate. 2-Oxobutanoate + Thiamin diphosphate <=> 2-(alpha-Hydroxypropyl)thiamine diphosphate + CO2 (R10996, EC 1.2.4.4). Catalysed by 2-oxoisovalerate dehydrogenase E1 component subunit beta: 115106398, 115141388.
  2-(alpha-Hydroxypropyl)thiamine diphosphate <=> Enzyme N6-(S-propyldihydrolipoyl)lysine. 2-(alpha-Hydroxypropyl)thiamine diphosphate + Enzyme N6-(lipoyl)lysine <=> Enzyme N6-(S-propyldihydrolipoyl)lysine + Thiamin diphosphate (R10997, EC 1.2.4.4). Catalysed by 2-oxoisovalerate dehydrogenase E1 component subunit beta: 115106398, 115141388.
  (S)-3-Methyl-2-oxopentanoic acid <=> [Dihydrolipoyllysine-residue (2-methylpropanoyl)transferase] S-(2-methylbutanoyl)dihydrolipoyllysine. (S)-3-Methyl-2-oxopentanoic acid + Enzyme N6-(lipoyl)lysine <=> [Dihydrolipoyllysine-residue (2-methylpropanoyl)transferase] S-(2-methylbutanoyl)dihydrolipoyllysine + CO2 (R04225, EC 1.2.4.4). Catalysed by 2-oxoisovalerate dehydrogenase E1 component subunit beta: 115106398, 115141388.
  (S)-2-Methylbutanoyl-CoA <=> [Dihydrolipoyllysine-residue (2-methylpropanoyl)transferase] S-(2-methylbutanoyl)dihydrolipoyllysine. (S)-2-Methylbutanoyl-CoA + Enzyme N6-(dihydrolipoyl)lysine <=> CoA + [Dihydrolipoyllysine-residue (2-methylpropanoyl)transferase] S-(2-methylbutanoyl)dihydrolipoyllysine (R03174, EC 2.3.1.168). Catalysed by 2-oxoisovalerate dehydrogenase E2 component (dihydrolipoyl transacylase): 115108145, 115109103.
  alpha-D-Glucose <=> D-Fructose (R00878, EC 5.3.1.5). Catalysed by xylose isomerase: 115140934.
  D-Fructose <=> D-Fructose 6-phosphate. ATP + D-Fructose <=> ADP + D-Fructose 6-phosphate (R00760, EC 2.7.1.1). Catalysed by hexokinase: 115103731, 115105501, 115111772, hk1, hkdc1, 115140238, 115142515, 115144431.
  D-Fructose <=> D-Fructose 1-phosphate. ATP + D-Fructose <=> ADP + D-Fructose 1-phosphate (R00866, EC 2.7.1.3). Catalysed by ketohexokinase: khk (115133268).
  D-Fructose 1-phosphate <=> Glycerone phosphate. D-Fructose 1-phosphate <=> Glycerone phosphate + D-Glyceraldehyde (R02568, EC 4.1.2.13). Catalysed by fructose-bisphosphate aldolase, class I: aldoab, 115110005, 115127546, 115129349, 115130546, 115136747, 115142177, 115145241.
  alpha-D-Glucose <=> beta-D-Glucose (R01602, EC 5.1.3.3). Catalysed by aldose 1-epimerase: galm.
  beta-D-Glucose <=> beta-D-Glucose 6-phosphate. ATP + beta-D-Glucose <=> ADP + beta-D-Glucose 6-phosphate (R01600, EC 2.7.1.1, 2.7.1.2). Catalysed by hexokinase: 115103731, 115105501, 115111772, hk1, hkdc1, 115140238, 115142515, 115144431; glucokinase: 115111839, 115140290.
  beta-D-Glucose <=> beta-D-Glucose 6-phosphate. beta-D-Glucose + ADP <=> beta-D-Glucose 6-phosphate + AMP (R09086, EC 2.7.1.147). Catalysed by ADP-dependent glucokinase: adpgk, 115138339, 115146378.
  alpha-D-Glucose 6-phosphate <=> alpha-D-Glucose. alpha-D-Glucose 6-phosphate + H2O <=> alpha-D-Glucose + Orthophosphate (R01788, EC 3.1.3.9). Catalysed by glucose-6-phosphatase: 115106445, g6pc2 (115108704), 115110372, 115143979, g6pc3 (115144289), 115144542.
  (Man)1 (Ser/Thr)1 <=> (GlcNAc)1 (Man)1 (Ser/Thr)1. UDP-N-acetyl-D-glucosamine + G13027 <=> UDP + G13026 (R07619, EC 2.4.1.-). Catalysed by beta-1,2-N-acetylglucosaminyltransferase: pomgnt1 (115145316).
  (GlcNAc)1 (Man)1 (Ser/Thr)1 <=> (GlcNAc)2 (Man)1 (Ser/Thr)1. UDP-N-acetyl-D-glucosamine + G13026 <=> UDP + G13028 (R07621, EC 2.4.1.-). Catalysed by mannosyl alpha-1,6-glycoprotein beta-1,6-N-acetyl-glucosaminyltransferase, isozyme B: 115103797, 115104299, 115110655, 115142587.
  CTP <=> CMP. CTP + H2O <=> CMP + Diphosphate (R00515, EC 3.6.1.9, 3.6.1.-). Catalysed by ectonucleotide pyrophosphatase/phosphodiesterase family member 1/3: enpp1, 115128417, 115139663; putative bifunctional nucleoside triphosphate pyrophosphatase / methyltransferase: asmtl (115107522).
  CMP <=> Cytidine. CMP + H2O <=> Cytidine + Orthophosphate (R00511, EC 3.1.3.5, 3.1.3.91). Catalysed by 5'-nucleotidase: 115101248, nt5m, 115107914, 115115788, 115116132, 115123794, 115124120, 115124261, 115125044, 115134790, nt5c2a, 115138430, 115139165, 115140444, 115146500; 5'-nucleotidase: 115107639, 115139608, 115146402; 7-methylguanosine nucleotidase: 115103676, 115106622, 115110270, 115116111, 115123339, 115141038.
  Cytidine <=> Uridine. Cytidine + H2O <=> Uridine + Ammonia (R01878, EC 3.5.4.5). Catalysed by cytidine deaminase: cda (115102460), 115132423, zgc:103586 (115133766), 115135455; cytidine deaminase: 115132282.
  Malonate <=> Malonyl-CoA. ATP + Malonate + CoA <=> AMP + Diphosphate + Malonyl-CoA (R12300, EC 6.2.1.76, 6.2.1.-). Catalysed by malonyl-CoA/methylmalonyl-CoA synthetase: acsf3.
  Uracil <=> Pseudouridine 5'-phosphate. Uracil + D-Ribose 5-phosphate <=> Pseudouridine 5'-phosphate + H2O (R01055, EC 4.2.1.70). Catalysed by pseudouridylate synthase / pseudouridine kinase: zgc:136858 (115115099).
  CMP <=> Cytidine. ATP + Cytidine <=> ADP + CMP (R00513, EC 2.7.1.48). Catalysed by uridine kinase: uckl1b (115102013), 115108627, uck2b (115114761), uck1 (115118650), uckl1a (115132350), 115139378, 115145366, 115147106.
  CMP <=> Cytidine. UTP + Cytidine <=> UDP + CMP (R00516). Catalysed by uridine kinase: uckl1b, 115108627, uck2b, uck1, uckl1a, 115139378, 115145366, 115147106.
  CMP <=> Cytidine. GTP + Cytidine <=> GDP + CMP (R00517, EC 2.7.1.48). Catalysed by uridine kinase: uckl1b, 115108627, uck2b, uck1, uckl1a, 115139378, 115145366, 115147106.
  CMP <=> Cytidine. dATP + Cytidine <=> dADP + CMP (R01548). Catalysed by uridine kinase: uckl1b, 115108627, uck2b, uck1, uckl1a, 115139378, 115145366, 115147106.
  CMP <=> Cytidine. dGTP + Cytidine <=> dGDP + CMP (R02091). Catalysed by uridine kinase: uckl1b, 115108627, uck2b, uck1, uckl1a, 115139378, 115145366, 115147106.
  CMP <=> Cytidine. dCTP + Cytidine <=> dCDP + CMP (R02371). Catalysed by uridine kinase: uckl1b, 115108627, uck2b, uck1, uckl1a, 115139378, 115145366, 115147106.
  CMP <=> Cytidine. dUTP + Cytidine <=> dUDP + CMP (R02372). Catalysed by uridine kinase: uckl1b, 115108627, uck2b, uck1, uckl1a, 115139378, 115145366, 115147106.
  CTP <=> CDP. CTP + H2O <=> CDP + Orthophosphate (R00569, EC 3.6.1.5). Catalysed by apyrase: 115102836, 115140957, entpd8, 115142972.
  CDP <=> CMP. ATP + CMP <=> ADP + CDP (R00512, EC 2.7.4.14). Catalysed by UMP-CMP kinase: cmpk; UMP-CMP kinase 2, mitochondrial: cmpk2.
  CDP <=> CMP. CDP + H2O <=> CMP + Orthophosphate (R00514, EC 3.6.1.5). Catalysed by apyrase: 115102836, 115140957, entpd8, 115142972.
  dCTP <=> dCMP. dCTP + H2O <=> dCMP + Diphosphate (R01668, EC 3.6.1.12). Catalysed by dCTP diphosphatase: 115145603.
  UTP <=> UDP. UTP + H2O <=> UDP + Orthophosphate (R00159, EC 3.6.1.5). Catalysed by apyrase: 115102836, 115140957, entpd8, 115142972.
  dUDP <=> dUMP. ATP + dUMP <=> ADP + dUDP (R02098, EC 2.7.4.9). Catalysed by dTMP kinase: dtymk.
  dUMP <=> dCMP. dCMP + H2O <=> dUMP + Ammonia (R01663, EC 3.5.4.12). Catalysed by dCMP deaminase: 115137480, 115145624.
  L-Lysine + Biotin <=> Biocytin. Biocytin + H2O <=> Biotin + L-Lysine (R01077, EC 3.5.1.12). Catalysed by biotinidase: 115132671.
  D-Proline <=> 1-Pyrroline-2-carboxylate. D-Proline + Oxygen <=> 1-Pyrroline-2-carboxylate + Hydrogen peroxide (R02894, EC 1.4.3.3). Catalysed by D-amino-acid oxidase: dao.
  Cadaverine <=> 5-Aminopentanal. Cadaverine + H2O + Oxygen <=> 5-Aminopentanal + Ammonia + Hydrogen peroxide (R06740, EC 1.4.3.21). Catalysed by primary-amine oxidase: 115110537.
  (S)-2,3,4,5-Tetrahydropyridine-2-carboxylate <=> L-Pipecolate. L-Pipecolate + Oxygen <=> (S)-2,3,4,5-Tetrahydropyridine-2-carboxylate + Hydrogen peroxide (R02204, EC 1.5.3.7). Catalysed by sarcosine oxidase / L-pipecolate oxidase: pipox.
  D-Serine <=> Pyruvate. D-Serine <=> Pyruvate + Ammonia (R00221, EC 4.3.1.18). Catalysed by D-serine ammonia-lyase: zgc:162816 (115125576).
  L-Serine <=> Dehydroalanine. L-Serine <=> Dehydroalanine + H2O (R00590, EC 4.3.1.17). Catalysed by L-serine/L-threonine ammonia-lyase: 115111045, 115140054, 115146040.
  L-Serine <=> L-Cysteine. L-Serine + Hydrogen sulfide <=> L-Cysteine + H2O (R00891, EC 4.2.1.22). Catalysed by cystathionine beta-synthase: 115112893, cbsa, 115124619.
  L-Serine <=> 5,10-Methylenetetrahydromethanopterin. L-Serine + 5,6,7,8-Tetrahydromethanopterin <=> 5,10-Methylenetetrahydromethanopterin + Glycine + H2O (R09099, EC 2.1.2.1). Catalysed by glycine hydroxymethyltransferase: shmt2.
  UDP-N-acetyl-alpha-D-glucosamine <=> Chitin. UDP-N-acetyl-alpha-D-glucosamine + Chitin <=> UDP + Chitin (R02335, EC 2.4.1.16). Catalysed by chitin synthase: 115113025, 115132574, 115144422.
  Chitin <=> N-Acetyl-D-glucosamine. Chitin + H2O <=> N-Acetyl-D-glucosamine + Chitin (R01206, EC 3.2.1.14). Catalysed by chitinase: 115101677, 115102337, 115132316, 115138191, 115142559, chia.1 (115142566), 115142942, 115142943, 115142947, 115142948.
  N-Acetyl-D-glucosamine <=> N-Acetyl-D-mannosamine (R01207, EC 5.1.3.8). Catalysed by N-acylglucosamine 2-epimerase: renbp (115102628).
  Chitin <=> Chitobiose. Chitin + H2O <=> Chitobiose + Chitin (R02334, EC 3.2.1.14). Catalysed by chitinase: 115101677, 115102337, 115132316, 115138191, 115142559, chia.1, 115142942, 115142943, 115142947, 115142948.
  Chitobiose <=> N-Acetyl-D-glucosamine. Chitobiose + H2O <=> 2 N-Acetyl-D-glucosamine (R00022, EC 3.2.1.52). Catalysed by hexosaminidase: hexb, 115120426, hexa.
  Uroporphyrinogen I <=> Coproporphyrinogen I. Uroporphyrinogen I <=> Coproporphyrinogen I + 4 CO2 (R04972, EC 4.1.1.37). Catalysed by uroporphyrinogen decarboxylase: urod, 115114433.
  Heme <=> Biliverdin. Heme + 3 [Reduced NADPH---hemoprotein reductase] + 3 Oxygen <=> Biliverdin + CO + Fe2+ + 3 [Oxidized NADPH---hemoprotein reductase] + 3 H2O (R00311, EC 1.14.14.18). Catalysed by heme oxygenase 1: 115115418, 115121256; heme oxygenase 2: hmox2b (115118606).
  Heme <=> Cytochrome c. Cytochrome c <=> Apocytochrome c + Heme (R02480, EC 4.4.1.17). Catalysed by cytochrome c heme-lyase: 115101807, 115105057.
  Heme <=> Heme O. Heme + H2O + trans,trans-Farnesyl diphosphate <=> Heme O + Diphosphate (R07411, EC 2.5.1.141). Catalysed by heme o synthase: cox10 (115144281).
  Heme O <=> Heme A. Heme O + H2O + 2 Acceptor <=> Heme A + 2 Reduced acceptor (R07412, EC 1.17.99.9). Catalysed by heme a synthase: cox15 (115113400).
  L-Proline <=> Hydroxyproline. L-Proline + 2-Oxoglutarate + Oxygen <=> Hydroxyproline + Succinate + CO2 (R01252, EC 1.14.11.2). Catalysed by prolyl 4-hydroxylase: 115105272, 115105273, 115106395, 115135054, 115136198, p4ha3 (115136770), 115141812, 115144018.
  Hydroxyproline <=> L-1-Pyrroline-3-hydroxy-5-carboxylate. Hydroxyproline + NAD+ <=> L-1-Pyrroline-3-hydroxy-5-carboxylate + NADH + H+ (R03291, EC 1.5.1.2). Catalysed by pyrroline-5-carboxylate reductase: pycr3, 115119097.
  Hydroxyproline <=> L-1-Pyrroline-3-hydroxy-5-carboxylate. Hydroxyproline + NADP+ <=> L-1-Pyrroline-3-hydroxy-5-carboxylate + NADPH + H+ (R03293, EC 1.5.1.2). Catalysed by pyrroline-5-carboxylate reductase: pycr3, 115119097.
  Hydroxyproline <=> L-1-Pyrroline-3-hydroxy-5-carboxylate. Hydroxyproline + Quinone <=> L-1-Pyrroline-3-hydroxy-5-carboxylate + Hydroquinone (R03295, EC 1.5.5.3). Catalysed by hydroxyproline dehydrogenase: prodh2 (115143935).
  alpha-D-Ribose 1-phosphate <=> D-Ribose 5-phosphate (R01057, EC 5.4.2.2). Catalysed by phosphoglucomutase: pgm1, 115114862, 115145335.
  UMP <=> UTP. UTP + H2O <=> UMP + Diphosphate (R00662, EC 3.6.1.9, 3.6.1.-). Catalysed by ectonucleotide pyrophosphatase/phosphodiesterase family member 1/3: enpp1, 115128417, 115139663; putative bifunctional nucleoside triphosphate pyrophosphatase / methyltransferase: asmtl.
  UMP <=> Uridine. UMP + H2O <=> Uridine + Orthophosphate (R00963, EC 3.1.3.5). Catalysed by 5'-nucleotidase: 115101248, nt5m, 115107914, 115115788, 115116132, 115123794, 115124120, 115124261, 115125044, 115134790, nt5c2a, 115138430, 115139165, 115140444, 115146500; 5'-nucleotidase: 115107639, 115139608, 115146402.
  UMP <=> Uridine. UTP + Uridine <=> UDP + UMP (R00967). Catalysed by uridine kinase: uckl1b, 115108627, uck2b, uck1, uckl1a, 115139378, 115145366, 115147106.
  UMP <=> Uridine. GTP + Uridine <=> GDP + UMP (R00968, EC 2.7.1.48). Catalysed by uridine kinase: uckl1b, 115108627, uck2b, uck1, uckl1a, 115139378, 115145366, 115147106.
  UMP <=> Uridine. ITP + Uridine <=> IDP + UMP (R00970). Catalysed by uridine kinase: uckl1b, 115108627, uck2b, uck1, uckl1a, 115139378, 115145366, 115147106.
  UMP <=> Uridine. dGTP + Uridine <=> dGDP + UMP (R01880). Catalysed by uridine kinase: uckl1b, 115108627, uck2b, uck1, uckl1a, 115139378, 115145366, 115147106.
  UMP <=> Uridine. dTTP + Uridine <=> dTDP + UMP (R02097). Catalysed by uridine kinase: uckl1b, 115108627, uck2b, uck1, uckl1a, 115139378, 115145366, 115147106.
  UMP <=> Uridine. dCTP + Uridine <=> dCDP + UMP (R02327). Catalysed by uridine kinase: uckl1b, 115108627, uck2b, uck1, uckl1a, 115139378, 115145366, 115147106.
  UMP <=> Uridine. dUTP + Uridine <=> dUDP + UMP (R02332). Catalysed by uridine kinase: uckl1b, 115108627, uck2b, uck1, uckl1a, 115139378, 115145366, 115147106.
  Riboflavin <=> FMN. FMN + H2O <=> Riboflavin + Orthophosphate (R00548, EC 3.1.3.2). Catalysed by tartrate-resistant acid phosphatase type 5: 115105052, acp5a (115127024), 115127205; low molecular weight phosphotyrosine protein phosphatase: acp1; lysosomal acid phosphatase: 115112071, 115113486.
  FAD <=> FMN. FAD + H2O <=> AMP + FMN (R00160, EC 3.6.1.9). Catalysed by ectonucleotide pyrophosphatase/phosphodiesterase family member 1/3: enpp1, 115128417, 115139663.
  Thiamin diphosphate <=> Thiamin triphosphate. Thiamin triphosphate + H2O <=> Thiamin diphosphate + Orthophosphate (R00618, EC 3.6.1.28). Catalysed by thiamine-triphosphatase: thtpa (115130234).
  Thiamin diphosphate <=> Thiamin triphosphate. Thiamin diphosphate + ADP <=> Thiamin triphosphate + AMP (R11319, EC 2.7.4.3). Catalysed by adenylate kinase: 115101186, ak7a, ak4, ak8, 115123085, 115128327, 115131669, 115145342, 115145970.
  1-Phosphatidyl-D-myo-inositol <=> Inositol 1-phosphate. 1-Phosphatidyl-D-myo-inositol + H2O <=> Inositol 1-phosphate + 1,2-Diacyl-sn-glycerol (R03332, EC 3.1.4.11, 4.6.1.13). Catalysed by phosphatidylinositol phospholipase C, gamma-1: plcg1, 115108766; 1-phosphatidylinositol phosphodiesterase: 115118467, si:dkey-266f7.9 (115132727), 115141089; phosphatidylinositol phospholipase C, delta: 115104086, plcd3b, 115107916, 115110234, plcd1b, 115122774, plcd4a, plcd4b; phosphatidylinositol phospholipase C, beta: plcb4, 115107503, 115125070, 115133302, plcb2, 115138594, 115140388, 115146133; phosphatidylinositol phospholipase C, gamma-2: plcg2; phosphatidylinositol phospholipase C, epsilon: 115106375, 115113112, 115134975, 115144032; phosphatidylinositol phospholipase C, zeta: 115118155; phosphatidylinositol phospholipase C, eta: plch2a, 115122820, 115124985, plch2b.
  Inositol 1-phosphate <=> myo-Inositol. Inositol 1-phosphate + H2O <=> myo-Inositol + Orthophosphate (R01185, EC 3.1.3.25). Catalysed by myo-inositol-1(or 4)-monophosphatase: 115104616, impa1, impa2.
  myo-Inositol + CDP-diacylglycerol <=> 1-Phosphatidyl-D-myo-inositol. CDP-diacylglycerol + myo-Inositol <=> CMP + 1-Phosphatidyl-D-myo-inositol (R01802, EC 2.7.8.11). Catalysed by CDP-diacylglycerol--inositol 3-phosphatidyltransferase: cdipt (115110045).
  1-Phosphatidyl-D-myo-inositol <=> 1-Phosphatidyl-1D-myo-inositol 3-phosphate. ATP + 1-Phosphatidyl-D-myo-inositol <=> ADP + 1-Phosphatidyl-1D-myo-inositol 3-phosphate (R03362, EC 2.7.1.137, 2.7.1.154). Catalysed by phosphatidylinositol 3-kinase: pik3c3 (115133421); phosphatidylinositol-4-phosphate 3-kinase: 115117971, pik3c2g (115118156), 115134515, pik3c2b (115142939), 115144709.
  1-Phosphatidyl-D-myo-inositol <=> 1-Phosphatidyl-1D-myo-inositol 3-phosphate. 1-Phosphatidyl-1D-myo-inositol 3-phosphate + H2O <=> 1-Phosphatidyl-D-myo-inositol + Orthophosphate (R03363, EC 3.1.3.64, 3.1.3.67). Catalysed by myotubularin: 115118452, 115133276; phosphatidylinositol-3,4,5-trisphosphate 3-phosphatase and dual-specificity protein phosphatase PTEN: 115106356, 115113222, 115135099, 115144052.
  1-Phosphatidyl-D-myo-inositol <=> 1-Phosphatidyl-1D-myo-inositol 4-phosphate. 1-Phosphatidyl-1D-myo-inositol 4-phosphate + H2O <=> 1-Phosphatidyl-D-myo-inositol + Orthophosphate (R11680, EC 3.1.3.-). Catalysed by phosphatidylinositol 4-phosphatase: 115102421, 115117022, sacm1la (115128736), 115140910; phosphatidylinositol 4-phosphatase: 115113394, 115135312.
  1-Phosphatidyl-1D-myo-inositol 4-phosphate <=> 1-Phosphatidyl-D-myo-inositol 4,5-bisphosphate. 1-Phosphatidyl-D-myo-inositol 4,5-bisphosphate + H2O <=> 1-Phosphatidyl-1D-myo-inositol 4-phosphate + Orthophosphate (R04404, EC 3.1.3.36). Catalysed by inositol polyphosphate 5-phosphatase INPP5B/F: 115105659, 115125060, ocrl (115129578), 115141231; inositol polyphosphate 5-phosphatase INPP5E: 115111436, 115139858.
  1-Phosphatidyl-1D-myo-inositol 4-phosphate <=> 1-Phosphatidyl-1D-myo-inositol 3,4-bisphosphate. ATP + 1-Phosphatidyl-1D-myo-inositol 4-phosphate <=> ADP + 1-Phosphatidyl-1D-myo-inositol 3,4-bisphosphate (R05795, EC 2.7.1.154). Catalysed by phosphatidylinositol-4-phosphate 3-kinase: 115117971, pik3c2g, 115134515, pik3c2b, 115144709.
  1-Phosphatidyl-1D-myo-inositol 3,4-bisphosphate <=> 1-Phosphatidyl-1D-myo-inositol 3-phosphate. 1-Phosphatidyl-1D-myo-inositol 3,4-bisphosphate + H2O <=> 1-Phosphatidyl-1D-myo-inositol 3-phosphate + Orthophosphate (R07299, EC 3.1.3.66). Catalysed by inositol polyphosphate-4-phosphatase: 115117107, inpp4aa, 115126122, 115132345.
  (GlcN)1 (Ino(acyl)-P)1 (Man)4 (EtN)1 (P)1 <=> (GlcN)1 (Ino(acyl)-P)1 (Man)4 (EtN)2 (P)2. Phosphatidylethanolamine + G00140 <=> 1,2-Diacyl-sn-glycerol + G00141 (R05923, EC 2.7.-.-). Catalysed by GPI ethanolamine phosphate transferase 2/3 subunit F: 115106340, 115144564; GPI ethanolamine phosphate transferase 3 subunit O: pigo.
  (GlcN)1 (Ino(acyl)-P)1 (Man)4 (EtN)2 (P)2 <=> (GlcN)1 (Ino(acyl)-P)1 (Man)4 (EtN)3 (P)3. Phosphatidylethanolamine + G00141 <=> 1,2-Diacyl-sn-glycerol + G00151 (R05924, EC 2.7.-.-). Catalysed by GPI ethanolamine phosphate transferase 2/3 subunit F: 115106340, 115144564; ethanolamine phosphate transferase 2 subunit G: 115129571, 115130837.
  Menaquinone <=> Menaquinol. Menaquinone + H+ + NADH <=> Menaquinol + NAD+ (R02964, EC 1.6.5.2). Catalysed by NAD(P)H dehydrogenase (quinone): nqo1 (115125890).
  2-Polyprenyl-6-methoxyphenol <=> 2-Polyprenyl-6-methoxy-1,4-benzoquinone. 2-Polyprenyl-6-methoxyphenol + Oxygen <=> 2-Polyprenyl-6-methoxy-1,4-benzoquinone + H2O (R08773, EC 1.14.13.-). Catalysed by 4-hydroxy-3-polyprenylbenzoate 5-hydroxylase / 2-methoxy-6-polyprenylphenol 4-hydroxylase: coq6.
  2-Polyprenyl-6-methoxy-1,4-benzoquinone <=> 2-Polyprenyl-3-methyl-6-methoxy-1,4-benzoquinone. 2-Polyprenyl-6-methoxy-1,4-benzoquinone + S-Adenosyl-L-methionine <=> 2-Polyprenyl-3-methyl-6-methoxy-1,4-benzoquinone + S-Adenosyl-L-homocysteine (R08774). Catalysed by 2-methoxy-6-polyprenyl-1,4-benzoquinol methylase: coq5.
  2-Polyprenyl-3-methyl-6-methoxy-1,4-benzoquinone <=> 2-Polyprenyl-3-methyl-5-hydroxy-6-methoxy-1,4-benzoquinone. 2-Polyprenyl-3-methyl-6-methoxy-1,4-benzoquinone + Reduced acceptor + Oxygen <=> 2-Polyprenyl-3-methyl-5-hydroxy-6-methoxy-1,4-benzoquinone + Acceptor + H2O (R08775, EC 1.14.13.-). Catalysed by 3-demethoxyubiquinol 3-hydroxylase: 115122305, 115142409.
  L-Homocysteine <=> L-Methionine. S-Methyl-L-methionine + L-Homocysteine <=> 2 L-Methionine (R11063, EC 2.1.1.10). Catalysed by homocysteine S-methyltransferase: zgc:172121 (115120208).
  UDP-glucose <=> D-Glucose 1-phosphate. UDP-glucose + H2O <=> UMP + D-Glucose 1-phosphate (R00287, EC 3.6.1.9). Catalysed by ectonucleotide pyrophosphatase/phosphodiesterase family member 1/3: enpp1, 115128417, 115139663.
  Sucrose <=> D-Glucose + D-Fructose. Sucrose + H2O <=> D-Fructose + D-Glucose (R00801, EC 3.2.1.20). Catalysed by lysosomal alpha-glucosidase: 115116423.
  D-Glucose 1-phosphate <=> alpha-D-Glucose 1,6-bisphosphate. 3-Phospho-D-glyceroyl phosphate + D-Glucose 1-phosphate <=> 3-Phospho-D-glycerate + alpha-D-Glucose 1,6-bisphosphate (R01660, EC 2.7.1.106). Catalysed by glucose-1,6-bisphosphate synthase: pgm2l1 (115141464).
  alpha,alpha-Trehalose <=> D-Glucose. alpha,alpha-Trehalose + H2O <=> 2 D-Glucose (R00010, EC 3.2.1.28). Catalysed by alpha,alpha-trehalase: treh (115125051).
  Cellobiose <=> D-Glucose. Cellobiose + H2O <=> 2 D-Glucose (R00306, EC 3.2.1.21). Catalysed by beta-glucosidase: gba3.
  Cellodextrin <=> Cellobiose. Cellodextrin + (n-2) H2O <=> (n-2) D-Glucose + Cellobiose (R02887, EC 3.2.1.21). Catalysed by beta-glucosidase: gba3.
  beta-D-Glucoside <=> D-Glucose. beta-D-Glucoside + H2O <=> D-Glucose + ROH (R03527, EC 3.2.1.21). Catalysed by beta-glucosidase: gba3.
  UDP-glucuronate <=> D-Glucuronate. UDP-glucuronate + H2O <=> UDP + D-Glucuronate (R08615, EC 2.4.1.17). Catalysed by glucuronosyltransferase: 115105666, 115112194, 115113613, 115114346, 115116354, 115118706, 115121523, 115121524, 115122635, 115122716, 115122717, 115131067, 115133621, 115138006, 115145134.
  D-Glucuronolactone <=> D-Glucarate. D-Glucuronolactone + NAD+ + 2 H2O <=> D-Glucarate + NADH + H+ (R02957, EC 1.2.1.3). Catalysed by aldehyde dehydrogenase (NAD+): 115102563, 115102664, aldh3a2b, aldh16a1, 115124881, 115125326, 115129275; aldehyde dehydrogenase family 9 member A1: aldh9a1a.1, aldh9a1b; aldehyde dehydrogenase family 7 member A1: aldh7a1.
  L-Arabitol <=> L-Arabinose. L-Arabitol + NAD+ <=> L-Arabinose + NADH + H+ (R01758, EC 1.1.1.21). Catalysed by aldehyde reductase: 115106928, 115133187.
  L-Arabitol <=> L-Arabinose. L-Arabitol + NADP+ <=> L-Arabinose + NADPH + H+ (R01759, EC 1.1.1.21). Catalysed by aldehyde reductase: 115106928, 115133187.
  (GlcNAc)3 (Man)3 (Asn)1 <=> (GlcNAc)3 (LFuc)1 (Man)3 (Asn)1. GDP-L-fucose + G00014 <=> GDP + G10770 (R09319, EC 2.4.1.68). Catalysed by glycoprotein 6-alpha-L-fucosyltransferase: 115107907, 115115430, 115138729, 115145961.
  (Gal)1 (GlcNAc)3 (LFuc)1 (Man)3 (Asn)1 <=> (Gal)1 (GlcNAc)2 (LFuc)1 (Man)3 (Asn)1. G13057 + H2O <=> N-Acetyl-D-glucosamine + G13058 (R09323, EC 3.2.1.52). Catalysed by hexosaminidase: hexd (115144113).
  Indole-3-acetaldehyde <=> Indole-3-acetate. Indole-3-acetaldehyde + NAD+ + H2O <=> Indole-3-acetate + NADH + H+ (R02678, EC 1.2.1.3). Catalysed by aldehyde dehydrogenase (NAD+): 115102563, 115102664, aldh3a2b, aldh16a1, 115124881, 115125326, 115129275; aldehyde dehydrogenase family 9 member A1: aldh9a1a.1, aldh9a1b; aldehyde dehydrogenase family 7 member A1: aldh7a1.
  L-Tryptophan <=> Indolepyruvate. L-Tryptophan + H2O + Oxygen <=> Indolepyruvate + Ammonia + Hydrogen peroxide (R00677, EC 1.4.3.2). Catalysed by L-amino-acid oxidase: 115134799, 115141709.
  3,4-Dihydroxyphenylacetaldehyde <=> 3,4-Dihydroxyphenylacetate. 3,4-Dihydroxyphenylacetaldehyde + NAD+ + H2O <=> 3,4-Dihydroxyphenylacetate + NADH + H+ (R03300, EC 1.2.1.5). Catalysed by aldehyde dehydrogenase (NAD(P)+): 115104366, 115110842, aldh3b4.
  3,4-Dihydroxyphenylacetaldehyde <=> 3,4-Dihydroxyphenylacetate. 3,4-Dihydroxyphenylacetaldehyde + NADP+ + H2O <=> 3,4-Dihydroxyphenylacetate + NADPH + H+ (R03302, EC 1.2.1.5). Catalysed by aldehyde dehydrogenase (NAD(P)+): 115104366, 115110842, aldh3b4.
  L-Formylkynurenine <=> Formylanthranilate. L-Formylkynurenine + H2O <=> Formylanthranilate + L-Alanine (R03936, EC 3.7.1.3). Catalysed by kynureninase: 115129650.
  Anthranilate <=> L-Kynurenine. L-Kynurenine + H2O <=> Anthranilate + L-Alanine (R00987, EC 3.7.1.3). Catalysed by kynureninase: 115129650.
  L-Kynurenine <=> 4-(2-Aminophenyl)-2,4-dioxobutanoate. L-Kynurenine + 2-Oxoglutarate <=> 4-(2-Aminophenyl)-2,4-dioxobutanoate + L-Glutamate (R01956, EC 2.6.1.7). Catalysed by kynurenine---oxoglutarate transaminase / cysteine-S-conjugate beta-lyase / glutamine---phenylpyruvate transaminase: kyat3, kyat1; kynurenine/2-aminoadipate aminotransferase: aadat.
  3-Hydroxyanthranilate <=> Cinnavalininate. 2 3-Hydroxyanthranilate + 4 Oxygen <=> Cinnavalininate + 2 Superoxide + 2 Hydrogen peroxide + 2 H+ (R02670, EC 1.11.1.6). Catalysed by catalase: 115103924, cat, 115142636.
  Nicotinate D-ribonucleotide <=> Nicotinate. Nicotinate D-ribonucleotide + Diphosphate + ADP + Orthophosphate <=> Nicotinate + 5-Phospho-alpha-D-ribose 1-diphosphate + ATP + H2O + H+ (R01724, EC 6.3.4.21). Catalysed by nicotinate phosphoribosyltransferase: naprt (115120156).
  Nicotinamide <=> 1-Methylnicotinamide. S-Adenosyl-L-methionine + Nicotinamide + H+ <=> S-Adenosyl-L-homocysteine + 1-Methylnicotinamide (R01269, EC 2.1.1.1). Catalysed by nicotinamide N-methyltransferase: zgc:64002 (115125013).
  1-Methylnicotinamide <=> N1-Methyl-4-pyridone-5-carboxamide. 1-Methylnicotinamide + Oxygen + H2O <=> N1-Methyl-4-pyridone-5-carboxamide + Hydrogen peroxide + H+ (R04085, EC 1.2.3.1). Catalysed by aldehyde oxidase: aox5, 115129647.
  1-Methylnicotinamide <=> N1-Methyl-2-pyridone-5-carboxamide. 1-Methylnicotinamide + Oxygen + H2O <=> N1-Methyl-2-pyridone-5-carboxamide + Hydrogen peroxide + H+ (R08408, EC 1.2.3.1). Catalysed by aldehyde oxidase: aox5, 115129647.
  Nicotinate D-ribonucleotide <=> Deamino-NAD+. Deamino-NAD+ + H2O <=> AMP + Nicotinate D-ribonucleotide (R03004, EC 3.6.1.22, 3.6.1.9). Catalysed by ectonucleotide pyrophosphatase/phosphodiesterase family member 1/3: enpp1, 115128417, 115139663; NAD+ diphosphatase: nudt13 (115106385), nudt12 (115112014).
  Nicotinate D-ribonucleotide <=> Nicotinate D-ribonucleoside. Nicotinate D-ribonucleotide + H2O <=> Nicotinate D-ribonucleoside + Orthophosphate (R03346, EC 3.1.3.5). Catalysed by 5'-nucleotidase: 115101248, nt5m, 115107914, 115115788, 115116132, 115123794, 115124120, 115124261, 115125044, 115134790, nt5c2a, 115138430, 115139165, 115140444, 115146500; 5'-nucleotidase: 115107639, 115139608, 115146402.
  Nicotinate D-ribonucleoside <=> Nicotinate. Nicotinate D-ribonucleoside + Orthophosphate <=> Nicotinate + alpha-D-Ribose 1-phosphate + H+ (R02295, EC 2.4.2.1). Catalysed by purine-nucleoside phosphorylase: pnp6, 115112334, 115114549, 115114758, 115133390, 115134759, 115137942, pnp4b, pnp4a.
  Nicotinate D-ribonucleotide <=> Nicotinate D-ribonucleoside. Nicotinate D-ribonucleotide + ADP <=> Nicotinate D-ribonucleoside + ATP (R03347, EC 2.7.1.173). Catalysed by nicotinamide/nicotinate riboside kinase: 115108221, mibp2 (115115088), 115116138.
  NAD+ <=> Nicotinamide. NAD+ + H2O <=> Nicotinamide + ADP-ribose (R00102, EC 3.2.2.6). Catalysed by ADP-ribosyl cyclase 1: 115130320, 115131105; NAD(+) hydrolase SARM1: 115136815, 115141762.
  NAD+ <=> NADP+. ATP + NAD+ <=> ADP + NADP+ (R00104, EC 2.7.1.23). Catalysed by NAD+ kinase: nadka (115102272), nadkb (115114766), nadk2 (115125616), 115132253.
  NAD+ <=> Nicotinamide. NAD+ + Histone N6-acetyl-L-lysine + H2O <=> Nicotinamide + Histone-L-lysine + O-Acetyl-ADP-ribose + H+ (R10633, EC 2.3.1.286). Catalysed by NAD-dependent protein deacetylase sirtuin 1: 115113398, 115135319; NAD-dependent protein deacetylase sirtuin 2: sirt2 (115136946); NAD-dependent protein deacetylase sirtuin 3: sirt3 (115116328), si:dkey-103i16.6 (115134104); NAD-dependent protein deacetylase/lipoamidase sirtuin 4: sirt4 (115142981); NAD-dependent protein deacetylase sirtuin 5: 115102991, sirt5 (115145384); NAD-dependent protein deacetylase sirtuin 6: sirt6 (115102723); NAD-dependent protein deacetylase sirtuin 7: sirt7 (115126853).

Name of this pathway: Metabolic pathways - Oncorhynchus nerka (sockeye salmon)
KEGG pathway one01100
